Lactococcus_lactis_MG1363 (cnapy-org/metabolic-pathway-maps): GENE ASSOCIATION: ( llmg 2272 or llmg 0076 )PROTEIN CLASS: 3.1.4.46PROTEIN ASSOCIATION: P 3.1.4.46
Organism: Lactococcus lactis
5 reactions and 2 genes.

reaction | equation | compartment | EC | gene rule | PMID
GPDDA5: Glycerophosphodiester phosphodiesterase Glycerophosphoinositol | H2O + sn Glycero 3 phospho 1 inositol => sn Glycerol 3 phosphate + myo Inositol + H | cytosol | 3.1.4.44 | llmg_2272 or llmg_0076 | -
GPDDA4: Glycerophosphodiester phosphodiesterase Glycerophosphoglycerol | H2O + Glycerophosphoglycerol => sn Glycerol 3 phosphate + H + Glycerol | cytosol | 3.1.4.46 | llmg_2272 or llmg_0076 | -
GPDDA3: Glycerophosphodiester phosphodiesterase Glycerophosphoserine | H2O + Glycerophosphoserine => sn Glycerol 3 phosphate + L Serine + H | cytosol | 3.1.4.46 | llmg_2272 or llmg_0076 | -
GPDDA2: Glycerophosphodiester phosphodiesterase Glycerophosphoethanolamine | H2O + sn Glycero 3 phosphoethanolamine => Ethanolamine + H + sn Glycerol 3 phosphate | cytosol | 3.1.4.2, 3.1.4.46 | llmg_2272 or llmg_0076 | -
GPDDA1: Glycerophosphodiester phosphodiesterase sn Glycero 3 phosphocholine | H2O + sn Glycero 3 phosphocholine => sn Glycerol 3 phosphate + Choline + H | cytosol | 3.1.4.2, 3.1.4.46 | llmg_2272 or llmg_0076 | -